iHsaEC21_clean (MSBIDynamics/HMPV-Host-VBOF): protein N-glycosylation processing phase (yeast)
Organism: an organism or community that the file does not name
4 reactions and 4 genes.
The model file names no subsystems; reactions are grouped by the subsystem or pathway that their identifiers have in BiGG, VMH, KEGG or MetaCyc, so a group may be only a fragment of its pathway.

- Glc3Man9GlcNAc2-[protein] + H2O ⇌ beta-D-glucopyranose + Glc2Man9GlcNAc2-[protein] in the CCO-CYTOSOL. 3.2.1.106-RXN, encoded by MOGS [HS03863].
- Glc2Man9GlcNAc2-[protein] + H2O ⇌ alpha-D-glucopyranose + GlcMan9GlcNAc2-[protein] in the CCO-CYTOSOL. RXN-18907 (EC 3.2.1.207), encoded by PRKCSH [HS05346] and GANAB [HS01658].
- GlcMan9GlcNAc2-[protein] + H2O ⇌ alpha-D-glucopyranose + Man9GlcNAc2-[protein] (isomer 9A1,2,3B1,2,3) in the CCO-CYTOSOL. RXN-18908 (EC 3.2.1.207), encoded by PRKCSH [HS05346] and GANAB [HS01658].
- Man9GlcNAc2-[protein] (isomer 9A1,2,3B1,2,3) + H2O ⇌ beta-D-mannopyranose + Man8GlcNAc2-[protein] (isomer 8A1,2,3B1,3) in the CCO-CYTOSOL. RXN-18909 (EC 3.2.1.-), encoded by MAN1B1 [HS11144].

Genes: PRKCSH, GANAB, MOGS, MAN1B1